One subsystem of blankName (saracardoso/Metabolic_Models), a genome-scale metabolic model of Homo sapiens: 12 reactions and 6 genes.

reaction | equation | compartment | EC | gene rule | PMID
MAR02281 | H+ + myristoyl-CoA + NADPH + O2 => (9E)-tetradecenoyl-CoA + 2 H2O + NADP+ | cytosol | 1.14.19.1 | SCD or SCD5 | - Closed in the default model.
MAR02282 | H+ + myristoyl-CoA + NADPH + O2 => (7Z)-tetradecenoyl-CoA + 2 H2O + NADP+ | cytosol | 1.14.19.1 | SCD or SCD5 | - Closed in the default model.
MAR02284 | H+ + myristoyl-CoA + NADPH + O2 => 5-tetradecenoyl-CoA + 2 H2O + NADP+ | cytosol | 1.14.19.1 | SCD or SCD5 | - Closed in the default model.
MAR02286 | H+ + NADPH + O2 + palmitoyl-CoA => 2 H2O + NADP+ + palmitoleoyl-CoA | cytosol | 1.14.19.1 | SCD or SCD5 | - Closed in the default model.
MAR02287 | H+ + NADPH + O2 + palmitoyl-CoA => 7-hexadecenoyl-CoA + 2 H2O + NADP+ | cytosol | 1.14.19.1 | SCD or SCD5 | - Closed in the default model.
MAR02292 | H+ + NADPH + O2 + stearoyl-CoA => (13Z)-octadecenoyl-CoA + 2 H2O + NADP+ | cytosol | 1.14.19.1 | SCD or SCD5 | - Closed in the default model.
MAR02293 | H+ + NADPH + O2 + stearoyl-CoA => cis-vaccenoyl-CoA + 2 H2O + NADP+ | cytosol | 1.14.19.1 | SCD or SCD5 | - Closed in the default model.
MAR02294 | H+ + NADPH + O2 + stearoyl-CoA => 2 H2O + NADP+ + oleoyl-CoA | cytosol | 1.14.19.1 | SCD or SCD5 or FADS6 | - Closed in the default model.
MAR02359 | H+ + NADPH + O2 + oleoyl-CoA => (6Z,9Z)-octadecadienoyl-CoA + 2 H2O + NADP+ | cytosol | 1.14.19.- | FADS2 or FADS1 or FADS3 | - Closed in the default model.
MAR02295 | H+ + NADPH + O2 + stearoyl-CoA => (9E)-octadecenoyl-CoA + 2 H2O + NADP+ | cytosol | 1.14.19.1 | SCD or SCD5 | - Closed in the default model.
MAR02296 | H+ + NADPH + O2 + stearoyl-CoA => (7Z)-octadecenoyl-CoA + 2 H2O + NADP+ | cytosol | 1.14.19.1 | SCD or SCD5 | -
MAR02365 | (8Z,11Z)-eicosadienoyl-CoA + H+ + NADPH + O2 => (5Z,8Z,11Z)-eicosatrienoyl-CoA + 2 H2O + NADP+ | cytosol | 1.14.19.- | FADS2 or FADS1 or FADS3 | - Closed in the default model.

Subsystem: Fatty acid desaturation (even-chain)